One subsystem of AGORA2 Acinetobacter baumannii OIFC110, a genome-scale metabolic model of Acinetobacter baumannii OIFC110, version 2.01: 13 reactions and 14 genes.

reaction | equation | compartment | EC | gene rule | PMID
4-amino-5-hydroxymethyl-2-methylpyrimidine synthetase | 5-amino-1-(5-phospho-D-ribosyl)imidazole + H2O -> 4-Amino-5-hydroxymethyl-2-methylpyrimidine + glycolaldehyde + 0.5 O2 + phosphate | cytosol | - | ACIN5110_RS11190 | -
hydroxymethylpyrimidine kinase (ATP) | 4-Amino-5-hydroxymethyl-2-methylpyrimidine + ATP -> 4-Amino-2-methyl-5-phosphomethylpyrimidine + ADP + H+ | cytosol | 2.7.1.49 | ACIN5110_RS17515 | -
phosphomethylpyrimidine kinase | 4-Amino-2-methyl-5-phosphomethylpyrimidine + ATP -> 2-Methyl-4-amino-5-hydroxymethylpyrimidine diphosphate + ADP | cytosol | 2.7.4.7 | 903910.3.2628_18.peg | -
thiamine-phosphate diphosphorylase | 2-Methyl-4-amino-5-hydroxymethylpyrimidine diphosphate + 4-Methyl-5-(2-phosphoethyl)-thiazole + H+ -> Diphosphate + Thiamin monophosphate | cytosol | 2.5.1.3 | ACIN5110_RS18725 | -
thiamine-phosphate kinase | ATP + Thiamin monophosphate -> ADP + Thiamine diphosphate | cytosol | 2.7.4.16 | ACIN5110_RS14210 | -
Thiamine-phosphate diphosphorylase | 2-Methyl-4-amino-5-hydroxymethylpyrimidine diphosphate + 4-Methyl-5-[2-(phosphonooxy)ethyl]-1,3-thiazole-2-carboxylate + 2 H+ <-> CO2 + Diphosphate + Thiamin monophosphate | cytosol | - | 903910.3.2868_5.peg | -
4-amino-2-methyl-5-phosphomethylpyrimidine synthetase | 5-amino-1-(5-phospho-D-ribosyl)imidazole + H2O + NAD+ -> 4-Amino-2-methyl-5-phosphomethylpyrimidine + 2 Formate + 3 H+ + NADH | cytosol | - | - | -
4-amino-2-methyl-5-phosphomethylpyrimidine synthetase | 5-amino-1-(5-phospho-D-ribosyl)imidazole + S-Adenosyl-L-methionine -> 4-Amino-2-methyl-5-phosphomethylpyrimidine + carbon monoxide + 5-Deoxyadenosine + Formate + 2 H+ + L-methionine | cytosol | - | 903910.3.1362_16.peg | -
Glycine oxidase | Glycine + O2 -> Hydrogen peroxide + Iminoglycine | cytosol | 1.4.3.19 | 903910.3.189.peg | -
Thiazole synthase | 1-deoxy-D-xylulose 5-phosphate + Iminoglycine + Thiocarboxy-[ThiS protein] <-> 2-[(2R,5Z)-2-Carboxy-4-methylthiazol-5(2H)-ylidene]ethyl phosphate + 2 H2O + H+ + [ThiS protein] | cytosol | - | 903910.3.3061.peg | -
Glycine oxidase | Glycine + H2O + O2 -> glyoxylate + Hydrogen peroxide + Ammonium | cytosol | 1.4.3.19, 1.4.3.3 | ACIN5110_RS05465 | -
hydroxyethylthiazole kinase | 4-Methyl-5-(2-hydroxyethyl)-thiazole + ATP -> 4-Methyl-5-(2-phosphoethyl)-thiazole + ADP + H+ | cytosol | 2.7.1.50 | ACIN5110_RS20535 | -
thiazole phosphate synthesis | ATP + L-cysteine + 1-deoxy-D-xylulose 5-phosphate + L-tyrosine -> 4-Hydroxy-benzyl alcohol + 4-Methyl-5-(2-phosphoethyl)-thiazole + L-alanine + AMP + CO2 + H2O + H+ + Diphosphate | cytosol | - | ACIN5110_RS12005 and unknown genes and ACIN5110_RS19690 and unknown gene and ACIN5110_RS19695 | -

Genes: ACIN5110_RS11190, 903910.3.1362_16.peg, 903910.3.3061.peg, 903910.3.189.peg, ACIN5110_RS05465, ACIN5110_RS20535, ACIN5110_RS17515, 903910.3.2628_18.peg, ACIN5110_RS12005, ACIN5110_RS19690, ACIN5110_RS19695, ACIN5110_RS14210, ACIN5110_RS18725, 903910.3.2868_5.peg

Subsystem: Thiamine metabolism